One subsystem of ftINIT_iMiceBrain (BaloniLab/iMiceBrain), a genome-scale metabolic model of Mus musculus: 7 reactions and 15 genes.

reaction | equation | compartment | EC | gene rule | PMID
1,3-Diaminopropane:oxygen oxidoreductase (deaminating) | Trimethylenediaminium + H2O + Oxygen -> Beta-Aminopropion Aldehyde + Hydrogen Peroxide + Ammonium | cytoplasm | - | Aoc3 or Aoc1 or Aoc2 | -
Beta-Aminopropion aldehyde NAD+ oxidoreductase | H2O + Beta-Aminopropion Aldehyde + NAD+ -> 2 H+ + NADH + Beta-Alanine | cytoplasm | - | Aldh1a2 or Aldh7a1 or Aldh1a1 or Aldh3a2 or Aldh9a1 | -
L-Histidine:beta-alanine ligase (AMP-forming) Alanine and aspartate metabolism / Histidine metabolism / beta-Alanine metabolism EC:6.3.2.11 | ATP + Beta-Alanine + L-Histidine -> H+ + AMP + Diphosphate + Carnosine | cytoplasm | - | Carns1 | -
Nalpha-(beta-alanyl)-L-histidine hydrolase IR | H2O + Carnosine -> Beta-Alanine + L-Histidine | cytoplasm | - | Cndp1 or Cndp2 | -
Aldehyde Dehydrogenase (NAD+) | H2O + Beta-Aminopropion Aldehyde + NADP+ -> 2 H+ + NADPH + Beta-Alanine | cytoplasm | - | Aldh3a2 or Aldh2 or Aldh1b1 or Aldh9a1 or Aldh7a1 | -
3-Aminopropanoate:2-oxoglutarate aminotransferase (m) | 2-Oxoglutarate + Beta-Alanine <-> L-Glutamate + 3-Oxopropanoate | mitochondrion | 2.6.1.19, 2.6.1.55 | Abat | -
Aspartate 1-decarboxylase | H+ + L-Aspartate -> CO2 + Beta-Alanine | cytoplasm | 4.1.1.11, 4.1.1.15 | Gad1 | -

Subsystem: Beta-Alanine metabolism